Pathway: Phenylalanine metabolism - atc
KEGG pathway atc00360
Organism: atc
Projected from a reference pathway through KEGG orthologs, so not all of it need apply to this organism.
Only part of this genome's gene assignments is listed here.
Class: Metabolism > Amino acid metabolism

Reactions
  L-Phenylalanine => 2-Phenylacetamide. L-Phenylalanine + Oxygen <=> 2-Phenylacetamide + CO2 (R00698, EC 1.11.1.21). Catalysed by catalase-peroxidase: AGR_L_481.
